Porphyrin metabolism - Afipia carboxidovorans OM5 (Mississippi)
KEGG pathway oca00860
Organism: Afipia carboxidovorans OM5 (Mississippi) (Prokaryotes > Bacteria > Alphaproteobacteria > Afipia)
Projected from a reference pathway through KEGG orthologs, so not all of it need apply to this organism.
Class: Metabolism > Metabolism of cofactors and vitamins

Heme biosynthesis, plants and bacteria, glutamate => heme (module M00121, partly present)
1) L-Glutamate => L-Glutamyl-tRNA(Glu). tRNA(Glu) + L-Glutamate + ATP <=> L-Glutamyl-tRNA(Glu) + Diphosphate + AMP (R05578, EC 6.1.1.17). Catalysed by glutamyl-tRNA synthetase: gltX (OCAR_5972).
2) L-Glutamyl-tRNA(Glu) => (S)-4-Amino-5-oxopentanoate. Reaction R04109. No gene is listed for this step.
3) (S)-4-Amino-5-oxopentanoate => 5-Aminolevulinate. Reaction R02272. No gene is listed for this step.
4) 5-Aminolevulinate => Porphobilinogen. 2 5-Aminolevulinate <=> Porphobilinogen + 2 H2O (R00036, EC 4.2.1.24). Catalysed by porphobilinogen synthase: hemB (OCAR_5855).
5) Porphobilinogen => Hydroxymethylbilane. 4 Porphobilinogen + H2O <=> Hydroxymethylbilane + 4 Ammonia (R00084, EC 2.5.1.61). Catalysed by hydroxymethylbilane synthase: hemC (OCAR_7127).
6) Hydroxymethylbilane => Uroporphyrinogen III. Hydroxymethylbilane <=> Uroporphyrinogen III + H2O (R03165, EC 4.2.1.75). Catalysed by uroporphyrinogen-III synthase: hemD (OCAR_4326).
7) Uroporphyrinogen III => Coproporphyrinogen III. Uroporphyrinogen III <=> Coproporphyrinogen III + 4 CO2 (R03197, EC 4.1.1.37). Catalysed by uroporphyrinogen decarboxylase: hemE (OCAR_7126).
8) Coproporphyrinogen III => Protoporphyrinogen IX. Coproporphyrinogen III + Oxygen <=> Protoporphyrinogen IX + 2 CO2 + 2 H2O (R03220, EC 1.3.3.3). Catalysed by coproporphyrinogen III oxidase: hemF (OCAR_7000). Alternatively: Coproporphyrinogen III + 2 S-Adenosyl-L-methionine <=> Protoporphyrinogen IX + 2 CO2 + 2 L-Methionine + 2 5'-Deoxyadenosine (R06895, EC 1.3.98.3). Catalysed by oxygen-independent coproporphyrinogen III oxidase: hemN (OCAR_5040).
9) Protoporphyrinogen IX => Protoporphyrin. Protoporphyrinogen IX + 3 Acceptor <=> Protoporphyrin + 3 Reduced acceptor (R12605, EC 1.3.99.-). Catalysed by protoporphyrinogen IX oxidase: OCAR_4384.
10) Protoporphyrin => Heme. Protoporphyrin + Fe2+ <=> Heme + 2 H+ (R00310, EC 4.98.1.1). Catalysed by protoporphyrin/coproporphyrin ferrochelatase: hemH (OCAR_4924).

Siroheme biosynthesis, glutamyl-tRNA => siroheme (module M00846, partly present)
1) L-Glutamyl-tRNA(Glu) => (S)-4-Amino-5-oxopentanoate. Reaction R04109. No gene is listed for this step.
2) (S)-4-Amino-5-oxopentanoate => 5-Aminolevulinate. Reaction R02272. No gene is listed for this step.
3) 5-Aminolevulinate => Porphobilinogen. Reaction R00036 (hemB), as in step 4 of module M00121.
4) Porphobilinogen => Hydroxymethylbilane. Reaction R00084 (hemC), as in step 5 of module M00121.
5) Hydroxymethylbilane => Uroporphyrinogen III. Reaction R03165 (hemD), as in step 6 of module M00121.
6) Uroporphyrinogen III => Precorrin 2. 2 S-Adenosyl-L-methionine + Uroporphyrinogen III <=> 2 S-Adenosyl-L-homocysteine + Precorrin 2 (R03194, EC 2.1.1.107). Catalysed by uroporphyrin-III C-methyltransferase / precorrin-2 dehydrogenase / sirohydrochlorin ferrochelatase: OCAR_6833, OCAR_7388.
7) Precorrin 2 => Sirohydrochlorin. Precorrin 2 + NAD+ <=> Sirohydrochlorin + NADH + H+ (R03947, EC 1.3.1.76). Catalysed by uroporphyrin-III C-methyltransferase / precorrin-2 dehydrogenase / sirohydrochlorin ferrochelatase: OCAR_6833, OCAR_7388.
8) Sirohydrochlorin => Siroheme. Siroheme + 2 H+ <=> Fe2+ + Sirohydrochlorin (R02864, EC 4.99.1.4). Catalysed by uroporphyrin-III C-methyltransferase / precorrin-2 dehydrogenase / sirohydrochlorin ferrochelatase: OCAR_6833, OCAR_7388.

Further reactions
Hydrogenobyrinate a,c diamide => Cob(II)yrinate a,c diamide. Hydrogenobyrinate a,c diamide + Cobalt ion + ATP + H2O <=> Cob(II)yrinate a,c diamide + Orthophosphate + ADP + H+ (R05227, EC 6.6.1.2). Catalysed by cobaltochelatase CobS: cobS (OCAR_4070); cobaltochelatase CobT: cobT (OCAR_4069), OCAR_5645.
Cob(II)yrinate a,c diamide => Adenosyl cobyrinate a,c diamide. 2 ATP + 2 Cob(II)yrinate a,c diamide + [Reduced NADPH---hemoprotein reductase] <=> 2 Triphosphate + 2 Adenosyl cobyrinate a,c diamide + [Oxidized NADPH---hemoprotein reductase] (R12184, EC 2.5.1.17). Catalysed by cob(I)alamin adenosyltransferase: OCAR_4752.
Coproporphyrin III => Fe-coproporphyrin III. Fe-coproporphyrin III + 2 H+ <=> Coproporphyrin III + Fe2+ (R11329, EC 4.99.1.9). Catalysed by protoporphyrin/coproporphyrin ferrochelatase: hemH.
Glycine => 5-Aminolevulinate. Succinyl-CoA + Glycine <=> 5-Aminolevulinate + CoA + CO2 (R00830, EC 2.3.1.37). Catalysed by 5-aminolevulinate synthase: hemA (OCAR_4706).
Cob(I)yrinate a,c diamide => Adenosyl cobyrinate a,c diamide. Cob(I)yrinate a,c diamide + ATP <=> Adenosyl cobyrinate a,c diamide + Triphosphate (R05220, EC 2.5.1.17). Catalysed by cob(I)alamin adenosyltransferase: OCAR_4752.
Uroporphyrinogen I => Coproporphyrinogen I. Uroporphyrinogen I <=> Coproporphyrinogen I + 4 CO2 (R04972, EC 4.1.1.37). Catalysed by uroporphyrinogen decarboxylase: hemE.
Fe2+ => Fe3+. Oxygen + 4 Fe2+ + 4 H+ <=> 4 Fe3+ + 2 H2O (R00078, EC 1.16.3.1). Catalysed by bacterioferritin: bfr (OCAR_7040).
Heme => Heme O. Heme + H2O + trans,trans-Farnesyl diphosphate <=> Heme O + Diphosphate (R07411, EC 2.5.1.141). Catalysed by heme o synthase: cyoE (OCAR_4687).
Heme O => Heme A. Heme O + H2O + 2 Acceptor <=> Heme A + 2 Reduced acceptor (R07412, EC 1.17.99.9). Catalysed by heme a synthase: OCAR_5890.
Heme => Biliverdin-IX-delta + Fe2+. Heme + 3 Reduced acceptor + 3 Oxygen <=> Biliverdin-IX-delta + CO + Fe2+ + 3 Acceptor + 3 H2O (R11816, EC 1.14.99.58). Catalysed by heme oxygenase (biliverdin-IX-beta and delta-forming): OCAR_7574.
Heme => Biliverdin-IX-beta + Fe2+. Heme + 3 Reduced acceptor + 3 Oxygen <=> Biliverdin-IX-beta + CO + Fe2+ + 3 Acceptor + 3 H2O (R11817, EC 1.14.99.58). Catalysed by heme oxygenase (biliverdin-IX-beta and delta-forming): OCAR_7574.
Cob(I)alamin => Cobamide coenzyme. ATP + Cob(I)alamin <=> Triphosphate + Cobamide coenzyme (R01492, EC 2.5.1.17). Catalysed by cob(I)alamin adenosyltransferase: OCAR_4752.
Cobinamide => Adenosyl cobinamide. ATP + Cobinamide <=> Triphosphate + Adenosyl cobinamide (R07268, EC 2.5.1.17). Catalysed by cob(I)alamin adenosyltransferase: OCAR_4752.
